SRR9220590.asm1 (Gibbons-Lab/2021_microbiome_course_data): Methylglyoxal Metabolism
Organism: an organism or community that the file does not name
7 reactions and 11 genes.
The model file names no subsystems; reactions are grouped by the subsystem or pathway that their identifiers have in BiGG, VMH, KEGG or MetaCyc, so a group may be only a fragment of its pathway.

reaction | equation | compartment | EC | gene rule | PMID
AACTOOR: Aminoacetone:oxygen oxidoreductase(deaminating)(flavin-containing) | Aminoacetone + H2O + O2 → Hydrogen peroxide + Methylglyoxal + Ammonium | cytosol | 1.4.3.21, 1.4.3.4, 1.4.3.6 | k141_18_37 | -
ALR2: Aldose reductase (methylglyoxal) | H+ + Methylglyoxal + NADPH → Acetol cytosol + NADP+ | cytosol | 1.1.1.- | k141_103_266 or k141_39_114 or k141_58_214 or k141_62_43 or k141_64_27 | -
LALDO2x: D-Lactaldehyde:NAD+ 1-oxidoreductase | H+ + Methylglyoxal + NADH → D-Lactaldehyde + NAD+ | cytosol | 1.1.1.78, 1.1.1.79 | k141_18_25 or k141_62_43 | -
LCARR: Lacaldehyde reductase (R-propane-1,2-diol forming) | H+ + D-Lactaldehyde + NADH ⇌ (R)-Propane-1,2-diol + NAD+ | cytosol | 1.1.1.77 | k141_22_7 | -
LALDO3: L-Lactaldehyde:NADP+ 1-oxidoreductase | H+ + Methylglyoxal + NADPH → L-Lactaldehyde + NADP+ | cytosol | 1.1.1.283, 1.2.1.49 | k141_58_214 | -
LGTHL: Lactoylglutathione lyase | Reduced glutathione + Methylglyoxal → (R)-S-Lactoylglutathione | cytosol | 4.4.1.5 | k141_37_95 | -
MGSA: Methylglyoxal synthase | Dihydroxyacetone phosphate → Methylglyoxal + Phosphate | cytosol | 4.2.3.3 | k141_39_52 or k141_62_47 (can also be spontaneous) | -

Genes: k141_18_37, k141_103_266, k141_39_114, k141_58_214, k141_62_43, k141_64_27, k141_18_25, k141_22_7, k141_37_95, k141_39_52, k141_62_47